One subsystem of iFLAV (SBGlab/iFLAV), a genome-scale metabolic model of Pseudomonas putida KT2440: 15 reactions and 8 genes.
The model file names no subsystems; reactions are grouped by the subsystem or pathway that their identifiers have in BiGG, VMH, KEGG or MetaCyc, so a group may be only a fragment of its pathway.

- 2 Undecaprenyl diphospho N acetylmuramoyl N acetylglucosamine L ala D glu meso 2 6 diaminopimeloyl D ala D ala [cytosol] -> 2 H [cytosol] + two linked disacharide pentapeptide murein units uncrosslinked middle of chain [periplasm] + 2 Undecaprenyl_diphosphate [cytosol]. murein polymerizing transglycosylase, encoded by PP_0572 or PP_4683 or PP_5084.
- two linked disacharide pentapeptide murein units uncrosslinked middle of chain -> D_Alanine + two disacharide linked murein units pentapeptide crosslinked tetrapeptide A2pm D ala middle of chain in the periplasm. murein crosslinking transpeptidase 1A A2pm D ala periplasm, encoded by PP_5084 or PP_4683 or PP_3741 or PP_4807 or PP_1331.
- H2O + two disacharide linked murein units pentapeptide crosslinked tetrapeptide A2pm D ala middle of chain -> D_Alanine + two disacharide linked murein units tetrapeptide corsslinked tetrapeptide A2pm D ala middle of chain in the periplasm. murein D D carboxypeptidase murein5px4p periplasm (EC 3.4.16.4), encoded by PP_4803 or PP_2098.
- H2O + two disacharide linked murein units pentapeptide crosslinked tetrapeptide A2pm D ala middle of chain -> D Alanyl D alanine + two disacharide linked murein units tripeptide crosslinked tetrapeptide A2pm D ala middle of chain in the periplasm. murein L D carboxypeptidase murein5px4p periplasm (EC 3.4.17.13), no gene assigned.
- two linked disacharide pentapeptide murein units uncrosslinked middle of chain -> D Alanyl D alanine + two disacharide linked murein units pentapeptide corsslinked tripeptide A2pm A2pm middle of chain in the periplasm. murein crosslinking transpeptidase 1B A2pm A2pm periplasm, encoded by PP_5084 or PP_4683.
- H2O + two disacharide linked murein units pentapeptide corsslinked tripeptide A2pm A2pm middle of chain -> D Alanyl D alanine + two disacharide linked murein units tripeptide crosslinked tripeptide A2pm A2pm middle of chain in the periplasm. murein L D carboxypeptidase murein5px3p periplasm (EC 3.4.17.13), no gene assigned.
- H2O + two linked disacharide pentapeptide murein units uncrosslinked middle of chain -> D_Alanine + two linked disacharide pentapeptide and tetrapeptide murein units uncrosslinked middle of chain in the periplasm. murein D D carboxypeptidase murein5p5p periplasm (EC 3.4.16.4), encoded by PP_2098 or PP_4803.
- H2O + two linked disacharide pentapeptide and tetrapeptide murein units uncrosslinked middle of chain -> D_Alanine + two linked disacharide tetrapeptide murein units uncrosslinked middle of chain in the periplasm. murein D D carboxypeptidase murein5p4p periplasm (EC 3.4.16.4), encoded by PP_4803 or PP_2098.
- H2O + two linked disacharide tetrapeptide murein units uncrosslinked middle of chain -> D_Alanine + two linked disacharide tetrapeptide and tripeptide murein units uncrosslinked middle of chain in the periplasm. murein L D carboxypeptidase murein4p4p periplasm (EC 3.4.17.13), no gene assigned.
- H2O + two linked disacharide tetrapeptide and tripeptide murein units uncrosslinked middle of chain -> D_Alanine + two linked disacharide tripeptide murein units uncrosslinked middle of chain in the periplasm. murein L D carboxypeptidase murein4p3p periplasm (EC 3.4.17.13), no gene assigned.
- H2O + two linked disacharide pentapeptide murein units uncrosslinked middle of chain -> D Alanyl D alanine + two linked disacharide pentapeptide and tripeptide murein units uncrosslinked middle of chain in the periplasm. murein L D carboxypeptidase murein5p5p periplasm (EC 3.4.17.13), no gene assigned.
- H2O + two linked disacharide pentapeptide and tripeptide murein units uncrosslinked middle of chain -> D_Alanine + two linked disacharide tetrapeptide and tripeptide murein units uncrosslinked middle of chain in the periplasm. murein D D carboxypeptidase murein5p3p periplasm (EC 3.4.16.4), encoded by PP_2098 or PP_4803.
- two linked disacharide pentapeptide murein units uncrosslinked middle of chain [periplasm] + Undecaprenyl diphospho N acetylmuramoyl N acetylglucosamine L ala D glu meso 2 6 diaminopimeloyl D ala D ala [cytosol] -> H [cytosol] + three linked disacharide pentapeptide murein units uncrosslinked middle of chain [periplasm] + Undecaprenyl_diphosphate [cytosol]. murein polymerizing transglycosylase 2 three linked units, encoded by PP_5084 or PP_4683 or PP_0572.
- three linked disacharide pentapeptide murein units uncrosslinked middle of chain -> 2 D_Alanine + three disacharide linked murein units pentapeptide crosslinked tetrapeptide A2pm D ala tetrapeptide corsslinked tetrapeptide A2pm D ala middle of chain in the periplasm. murein crosslinking transpeptidase 1A A2pm D ala periplasm, encoded by PP_1331 or PP_5084 or PP_3741 or PP_4683.
- H2O + three disacharide linked murein units pentapeptide crosslinked tetrapeptide A2pm D ala tetrapeptide corsslinked tetrapeptide A2pm D ala middle of chain -> D_Alanine + three disacharide linked murein units tetrapeptide crosslinked tetrapeptide A2pm D ala tetrapeptide corsslinked tetrapeptide A2pm D ala middle of chain in the periplasm. murein D D carboxypeptidase murein5px4px4p periplasm (EC 3.4.16.4), encoded by PP_2098 or PP_4803.

Genes: PP_5084, PP_4683, PP_3741, PP_4807, PP_1331, PP_4803, PP_2098, PP_0572

Subsystem: Murein Biosynthesis